# Cardiolipin Biosynthesis CL(18:1(11Z)/18:1(9Z)/22:5(7Z,10Z,13Z,16Z,19Z)/16:0) (SMP0028652, PW029529)

Organism: Homo sapiens
Category: Metabolite Pathway / Metabolic

## Summary
Cardiolipin (CL) is an important component of the inner mitochondrial membrane where it constitutes about 20% of the total lipid composition. It is essential for the optimal function of numerous enzymes that are involved in mitochondrial energy metabolism. (Wikipedia) Cardiolipin biosynthesis occurs mainly in the mitochondria, but there also exists an alternative synthesis route for CDP-diacylglycerol that takes place in the endoplasmic reticulum. This second route may supplement this pathway. All membrane-localized enzymes are coloured dark green in the image. First, dihydroxyacetone phosphate (or glycerone phosphate) from glycolysis is used by the cytosolic enzyme glycerol-3-phosphate dehydrogenase [NAD(+)] to synthesize sn-glycerol 3-phosphate. Second, the mitochondrial outer membrane enzyme glycerol-3-phosphate acyltransferase esterifies an acyl-group to the sn-1 position of sn-glycerol 3-phosphate to form 1-acyl-sn-glycerol 3-phosphate (lysophosphatidic acid or LPA). Third, the enzyme 1-acyl-sn-glycerol-3-phosphate acyltransferase converts LPA into phosphatidic acid (PA or 1,2-diacyl-sn-glycerol 3-phosphate) by esterifying an acyl-group to the sn-2 position of the glycerol backbone. PA is then transferred to the inner mitochondrial membrane to continue cardiolipin synthesis. Fourth, magnesium-dependent phosphatidate cytidylyltransferase catalyzes the conversion of PA into CDP-diacylglycerol. Fifth, CDP-diacylglycerol--glycerol-3-phosphate 3-phosphatidyltransferase synthesizes phosphatidylglycerophosphate (PGP). Sixth, phosphatidylglycerophosphatase and protein-tyrosine phosphatase dephosphorylates PGP to form phosphatidylglycerol (PG). Last, cardiolipin synthase catalyzes the synthesis of cardiolipin by transferring a phosphatidyl group from a second CDP-diacylglycerol to PG. It requires a divalent metal cation cofactor.

## Proteins
Phosphatidate cytidylyltransferase 2 (CDS2, O95674); Cardiolipin synthase (CRLS1, Q9UJA2); CDP-diacylglycerol--glycerol-3-phosphate 3-phosphatidyltransferase, mitochondrial (PGS1, Q32NB8); Glycerol-3-phosphate acyltransferase 1, mitochondrial (GPAM, Q9HCL2); Glycerol-3-phosphate dehydrogenase [NAD(+)], cytoplasmic (GPD1, P21695); Phosphatidylglycerophosphatase and protein-tyrosine phosphatase 1 (PTPMT1, Q8WUK0); 1-acyl-sn-glycerol-3-phosphate acyltransferase epsilon (AGPAT5, Q9NUQ2)

## Metabolites
CDP-DG(18:1(11Z)/18:1(9Z)); CDP-DG(22:5(7Z,10Z,13Z,16Z,19Z)/16:0); CL(18:1(11Z)/18:1(9Z)/22:5(7Z,10Z,13Z,16Z,19Z)/16:0); Coenzyme A; Cytidine monophosphate; Cytidine triphosphate; Dihydroxyacetone phosphate; Glycerol 3-phosphate; Hydrogen Ion; LPA(18:1(11Z)/0:0); NAD; NADH; Oleoyl-CoA; PA(18:1(11Z)/18:1(9Z)); PG(18:1(11Z)/18:1(9Z)); PGP(18:1(11Z)/18:1(9Z)); Phosphate; Pyrophosphate; Water; cis-Vaccenoyl-CoA

## Reactions and transport
1. NADH + Dihydroxyacetone phosphate + Hydrogen Ion => NAD + Glycerol 3-phosphate; catalyst: Glycerol-3-phosphate dehydrogenase [NAD(+)], cytoplasmic (GPD1)
2. Glycerol 3-phosphate + cis-Vaccenoyl-CoA => Coenzyme A + LPA(18:1(11Z)/0:0); catalyst: Glycerol-3-phosphate acyltransferase 1, mitochondrial (GPAM)
3. Oleoyl-CoA + LPA(18:1(11Z)/0:0) => Coenzyme A + PA(18:1(11Z)/18:1(9Z)); catalyst: 1-acyl-sn-glycerol-3-phosphate acyltransferase epsilon (AGPAT5)
4. Cytidine triphosphate + PA(18:1(11Z)/18:1(9Z)) => CDP-DG(18:1(11Z)/18:1(9Z)) + Pyrophosphate; catalyst: Phosphatidate cytidylyltransferase 2 (CDS2); EC 2.7.7.41
5. CDP-DG(18:1(11Z)/18:1(9Z)) + Glycerol 3-phosphate => Cytidine monophosphate + PGP(18:1(11Z)/18:1(9Z)); catalyst: CDP-diacylglycerol--glycerol-3-phosphate 3-phosphatidyltransferase, mitochondrial (PGS1); EC 2.7.8.5
6. PGP(18:1(11Z)/18:1(9Z)) + Water => PG(18:1(11Z)/18:1(9Z)) + Phosphate; catalyst: Phosphatidylglycerophosphatase and protein-tyrosine phosphatase 1 (PTPMT1)
7. PG(18:1(11Z)/18:1(9Z)) + CDP-DG(22:5(7Z,10Z,13Z,16Z,19Z)/16:0) => Cytidine monophosphate + CL(18:1(11Z)/18:1(9Z)/22:5(7Z,10Z,13Z,16Z,19Z)/16:0); catalyst: Cardiolipin synthase (CRLS1)

## Linked pathways
Glycolysis via Dihydroxyacetone phosphate

## References
PMID 16678169, PMID 21173190, PMID 22409430, PMID 18238778, PMID 16460752, PMID 24549054, PMID 7772607, PMID 14702039, PMID 17974005